Path2Models BMID000000142484: Valine, leucine and isoleucine degradation
Organism: Chlamydia trachomatis D/SotonD5
14 reactions and 10 genes.
The model assigns no subsystems; reactions are grouped by the KEGG pathway of their KEGG reaction, so a group may be only a fragment of its pathway. Arrows are two-way because the pipeline did not curate directions.

reaction | equation | compartment | EC | gene rule | PMID
MNXR60444_i: R07600 | H(+) + [Dihydrolipoyllysine-residue (2-methylpropanoyl)transferase] S-(2-methylpropanoyl)dihydrolipoyllysine + Thiamine diphosphate <=> 2-Methyl-1-hydroxypropyl-TPP + Enzyme N6-(lipoyl)lysine | intracellular | 1.2.4.4 | SOTOND5_00356 | -
MNXR60443_i: R07599 | 2 H(+) + 3-methyl-2-oxobutanoate + Thiamine diphosphate <=> CO(2) + 2-Methyl-1-hydroxypropyl-TPP | intracellular | 1.2.4.4 | SOTOND5_00356 | -
MNXR60447_i: R07603 | 2 H(+) + (S)-3-methyl-2-oxovalerate + Thiamine diphosphate <=> CO(2) + 2-Methyl-1-hydroxybutyl-TPP | intracellular | 1.2.4.4 | SOTOND5_00356 or SOTOND5_00591 | -
MNXR60448_i: R07604 | H(+) + [Dihydrolipoyllysine-residue (2-methylpropanoyl)transferase] S-(2-methylbutanoyl)dihydrolipoyllysine + Thiamine diphosphate <=> 2-Methyl-1-hydroxybutyl-TPP + Enzyme N6-(lipoyl)lysine | intracellular | 1.2.4.4 | SOTOND5_00356 or SOTOND5_00591 | -
MNXR60456_i: enzyme N6-(dihydrolipoyl)lysine:NAD+ oxidoreductase | H(+) + NADH(2-) + Enzyme N6-(lipoyl)lysine <=> dihydrolipoylprotein + NAD(+) | intracellular | 1.8.1.4 | SOTOND5_00591 or SOTOND5_00056 or SOTOND5_00057 or SOTOND5_00419 or SOTOND5_00356 or SOTOND5_00254 or SOTOND5_00255 or SOTOND5_00256 | -
MNXR59455_i: (S)-2-methylbutanoyl-CoA:enzyme N6-(dihydrolipoyl)lysine S-(2-methylbutanoyl)transferase | dihydrolipoylprotein + 2-methylbutanoyl-CoA <=> CoA + [Dihydrolipoyllysine-residue (2-methylpropanoyl)transferase] S-(2-methylbutanoyl)dihydrolipoyllysine | intracellular | 2.3.1.168 | SOTOND5_00356 or SOTOND5_00591 | -
MNXR15507_i: (3R)-beta-leucine:NAD+ oxidoreductase(deaminating) | H2O + (3R)-beta-leucine zwitterion + NAD(+) <=> H(+) + NADH(2-) + NH4(+) + 3-oxo-4-methylpentanoate | intracellular | 1.4.1.9 | SOTOND5_00826 | -
MNXR5732_i: L-leucine:NAD+ oxidoreductase (deaminating) | H(+) + NADH(2-) + NH4(+) + 4-methyl-2-oxopentanoate <=> L-leucine zwitterion + H2O + NAD(+) | intracellular | 1.4.1.9 | SOTOND5_00826 or MetaCyc_GJU4_822_MONOMER | -
MNXR31792_i: L-Leucine:2-oxoglutarate aminotransferase | 4-methyl-2-oxopentanoate + L-glutamate <=> L-leucine zwitterion + 2-oxoglutarate | intracellular | 2.6.1.42, 2.6.1.6, 2.6.1.67 | SOTOND5_00826 | -
MNXR32586_i: L-Valine:2-oxoglutarate aminotransferase | 3-methyl-2-oxobutanoate + L-glutamate <=> L-valine zwitterion + 2-oxoglutarate | intracellular | 2.6.1.42, 2.6.1.6 | SOTOND5_00826 | -
MNXR31743_i: L-Isoleucine:2-oxoglutarate aminotransferase | 2-oxoglutarate + L-isoleucine zwitterion <=> (S)-3-methyl-2-oxovalerate + L-glutamate | intracellular | 2.6.1.42, 2.6.1.67 | SOTOND5_00826 | -
MNXR14818_i: L-Valine:NAD+ oxidoreductase(deaminating) | H(+) + NADH(2-) + NH4(+) + 3-methyl-2-oxobutanoate <=> L-valine zwitterion + H2O + NAD(+) | intracellular | 1.4.1.23, 1.4.1.9 | SOTOND5_00826 | -
MNXR60446_i: R07602 | H(+) + [Dihydrolipoyllysine-residue (2-methylpropanoyl)transferase] S-(3-methylbutanoyl)dihydrolipoyllysine + Thiamine diphosphate <=> 3-Methyl-1-hydroxybutyl-TPP + Enzyme N6-(lipoyl)lysine | intracellular | 1.2.4.4 | SOTOND5_00356 | -
MNXR60445_i: R07601 | 2 H(+) + 4-methyl-2-oxopentanoate + Thiamine diphosphate <=> CO(2) + 3-Methyl-1-hydroxybutyl-TPP | intracellular | 1.2.4.4 | SOTOND5_00356 | -